One subsystem of Path2Models BMID000000141867, a genome-scale metabolic model of Bacillus amyloliquefaciens (strain ATCC 23350 / DSM 7 / BCRC 11601 / NBRC 15535 / NRRL B-14393): 24 reactions and 13 genes.
The model assigns no subsystems; reactions are grouped by the KEGG pathway of their KEGG reaction, so a group may be only a fragment of its pathway. Arrows are two-way because the pipeline did not curate directions.

1. R03898, EC 4.2.1.35
   H2O + citraconate(2-) <-> D-erythro-3-methylmalate(2-)  (intracellular)
   Genes: BAMF_2632 or BAMF_2633
   KEGG R03898

2. (2R,3S)-3-methylmalate:NAD+ oxidoreductase, EC 1.1.1.85, 1.1.1.n5
   NADH(2-) + CO(2) + 2-oxobutanoate <-> D-erythro-3-methylmalate(2-) + NAD(+)  (intracellular)
   Genes: BAMF_2634
   KEGG R00994

3. L-leucine:NAD+ oxidoreductase (deaminating), EC 1.4.1.9
   H(+) + NADH(2-) + NH4(+) + 4-methyl-2-oxopentanoate <-> L-leucine zwitterion + H2O + NAD(+)  (intracellular)
   Genes: BAMF_2305 or BAMF_0218 or BAMF_3686
   KEGG R01088

4. L-Leucine:2-oxoglutarate aminotransferase, EC 2.6.1.42, 2.6.1.6, 2.6.1.67
   4-methyl-2-oxopentanoate + L-glutamate <-> L-leucine zwitterion + 2-oxoglutarate  (intracellular)
   Genes: BAMF_0218 or BAMF_3686 or BAMF_2305
   KEGG R01090

5. L-Valine:2-oxoglutarate aminotransferase, EC 2.6.1.42, 2.6.1.6
   3-methyl-2-oxobutanoate + L-glutamate <-> L-valine zwitterion + 2-oxoglutarate  (intracellular)
   Genes: BAMF_0218 or BAMF_3686 or BAMF_2305
   KEGG R01214

6. L-Isoleucine:2-oxoglutarate aminotransferase, EC 2.6.1.42, 2.6.1.67
   2-oxoglutarate + L-isoleucine zwitterion <-> (S)-3-methyl-2-oxovalerate + L-glutamate  (intracellular)
   Genes: BAMF_0218 or BAMF_3686 or BAMF_2305
   KEGG R02199

7. (R)-2,3-Dihydroxy-3-methylpentanoate hydro-lyase, EC 4.2.1.9
   H2O + (S)-3-methyl-2-oxovalerate <-> (2R,3R)-2,3-dihydroxy-3-methylpentanoate  (intracellular)
   Genes: BAMF_2087
   KEGG R05070

8. (R)-2,3-Dihydroxy-3-methylpentanoate:NADP+ oxidoreductase (isomerizing), EC 1.1.1.86
   H(+) + (R)-3-hydroxy-3-methyl-2-oxopentanoate + NADPH <-> (2R,3R)-2,3-dihydroxy-3-methylpentanoate + NADP(+)  (intracellular)
   Genes: BAMF_2636
   KEGG R05068

9. (R)-2,3-Dihydroxy-3-methylbutanoate:NADP+ oxidoreductase (isomerizing), EC 1.1.1.86
   H(+) + 3-hydroxy-3-methyl-2-oxobutanoate + NADPH <-> NADP(+) + 2,3-dihydroxy-3-methylbutanoate  (intracellular)
   Genes: BAMF_2636
   KEGG R04440

10. 2,3-Dihydroxy-3-methylbutanoate hydro-lyase, EC 4.2.1.9
   2,3-dihydroxy-3-methylbutanoate <-> H2O + 3-methyl-2-oxobutanoate  (intracellular)
   Genes: BAMF_2087
   KEGG R01209, R04441

11. acetyl-CoA:3-methyl-2-oxobutanoate C-acetyltransferase (thioester-hydrolysing, carboxymethyl-forming), EC 2.3.3.13, 4.1.3.12
   H2O + acetyl-CoA(4-) + 3-methyl-2-oxobutanoate <-> H(+) + CoA + (2S)-2-isopropylmalate(2-)  (intracellular)
   Genes: BAMF_2635
   KEGG R01213

12. 2-Isopropylmalate hydro-lyase, EC 4.2.1.33
   (2S)-2-isopropylmalate(2-) <-> 2-isopropylmaleate(2-) + H2O  (intracellular)
   Genes: BAMF_2632 or BAMF_2633
   KEGG R03968

13. 3-Isopropylmalate hydro-lyase, EC 4.2.1.33
   (2R,3S)-3-isopropylmalate(2-) <-> 2-isopropylmaleate(2-) + H2O  (intracellular)
   Genes: BAMF_2632 or BAMF_2633
   KEGG R04001

14. L-Valine:NAD+ oxidoreductase(deaminating), EC 1.4.1.23, 1.4.1.9
   H(+) + NADH(2-) + NH4(+) + 3-methyl-2-oxobutanoate <-> L-valine zwitterion + H2O + NAD(+)  (intracellular)
   Genes: BAMF_2305 or BAMF_0218 or BAMF_3686
   KEGG R01434

15. 3-Isopropylmalate:NAD+ oxidoreductase, EC 1.1.1.85
   H(+) + NADH(2-) + (2S)-2-isopropyl-3-oxosuccinate(2-) <-> NAD(+) + (2R,3S)-3-isopropylmalate(2-)  (intracellular)
   Genes: BAMF_2634
   KEGG R04426

16. L-Isoleucine:NAD+ oxidoreductase(deaminating), EC 1.4.1.9
   H2O + L-isoleucine zwitterion + NAD(+) <-> H(+) + NADH(2-) + NH4(+) + (S)-3-methyl-2-oxovalerate  (intracellular)
   Genes: BAMF_2305 or BAMF_0218 or BAMF_3686
   KEGG R02196

17. L-threonine ammonia-lyase (2-oxobutanoate-forming), EC 4.3.1.19
   NH4(+) + 2-oxobutanoate <-> L-threonine zwitterion  (intracellular)
   Genes: BAMF_2078
   KEGG R00996

18. L-Valine:pyruvate aminotransferase, EC 2.6.1.66
   3-methyl-2-oxobutanoate + L-alanine zwitterion <-> L-valine zwitterion + pyruvate  (intracellular)
   Genes: BAMF_0218 or BAMF_2305 or BAMF_3686
   KEGG R01215

19. pyruvate:2-oxobutanoate acetaldehydetransferase (decarboxylating), EC 2.2.1.6, 4.1.3.18
   H(+) + 2-oxobutanoate + pyruvate <-> (S)-2-hydroxy-2-ethyl-3-oxobutanoate + CO(2)  (intracellular)
   Genes: BAMF_2637 or BAMF_2638 or BAMF_3445
   KEGG R08648

20. (S)-2-Aceto-2-hydroxybutanoate:NADP+ oxidoreductase (isomerizing), EC 1.1.1.86, 5.4.99.3
   (S)-2-hydroxy-2-ethyl-3-oxobutanoate <-> (R)-3-hydroxy-3-methyl-2-oxopentanoate  (intracellular)
   Genes: BAMF_2636
   KEGG R05069

21. pyruvate:pyruvate acetaldehydetransferase (decarboxylating), EC 2.2.1.6, 4.1.3.18
   H(+) + 2 pyruvate <-> CO(2) + 2-acetyllactate  (intracellular)
   Genes: BAMF_2637 or BAMF_2638 or BAMF_3445
   KEGG R00006, R00226

22. 2-Acetolactate methylmutase, EC 1.1.1.86, 5.4.99.3
   3-hydroxy-3-methyl-2-oxobutanoate <-> 2-acetyllactate  (intracellular)
   Genes: BAMF_2636
   KEGG R03052, R05071

23. R01652, EC 1.1.1.85
   H(+) + (2S)-2-isopropyl-3-oxosuccinate(2-) <-> CO(2) + 4-methyl-2-oxopentanoate  (intracellular)
   Genes: BAMF_2634
   KEGG R01652

24. (R)-2-Methylmalate hydro-lyase, EC 4.2.1.35
   H2O + citraconate(2-) <-> D-citramalate(2-)  (intracellular)
   Genes: BAMF_2632 or BAMF_2633
   KEGG R03896

Subsystem: Valine, leucine and isoleucine biosynthesis